One subsystem of AGORA2 Clostridium botulinum Bf, a genome-scale metabolic model of Clostridium botulinum Bf, version 2.01: 9 reactions and 15 genes.

reaction | equation | compartment | EC | gene rule | PMID
acyl-CoA dehydrogenase (butanoyl-CoA) | crotonoyl-CoA(4-) + H+ + NADH → Butanoyl-CoA + NAD+ | cytosol | - | g.1519.peg.1886 or g.1519.peg.1632 or g.1519.peg.2610 or g.1519.peg.1707 | -
butyrate---acetoacetate CoA-transferase | Acetoacetate + Butanoyl-CoA ⇌ Acetoacetyl-CoA + Butyrate | cytosol | 2.8.3.9 | ((g.1519.peg.2290)) or ((g.1519.peg.2733)) | -
acetoacetyl-CoA reductase reversible | Acetoacetyl-CoA + H+ + NADPH → (S)-3-hydroxybutanoyl-CoA(4-) + NADP+ | cytosol | - | ((g.1519.peg.1919)) or ((g.1519.peg.1919)) | -
(S)-3-Hydroxybutanoyl-coa[c] 3-epimerase | (S)-3-hydroxybutanoyl-CoA(4-) ⇌ (R)-3-hydroxybutanoyl-CoA(4-) | cytosol | 5.1.2.3 | - | -
Butyrate kinase, reversible | ATP + Butyrate ⇌ ADP + Butanoyl phosphate | cytosol | 2.7.2.7 | g.1519.peg.3425 or g.1519.peg.3054 | -
Phosphate butyryltransferase (EC 2.3.1.19) | Butanoyl-CoA + phosphate ⇌ Butanoyl phosphate + CoA | cytosol | 2.3.1.19 | g.1519.peg.3235 or g.1519.peg.3790 | -
Conversion of crotonoyl-CoA to butyryl-CoA by Bcd-Etf complex | crotonoyl-CoA(4-) + Oxidized ferredoxin + 2 H+ + 2 NADH ⇌ Butanoyl-CoA + Reduced ferredoxin + 2 NAD+ | cytosol | - | - | -
Ferredoxin:NAD oxidoreductase, generating a proton motive force | Reduced ferredoxin [cytosol] + NAD+ [cytosol] ⇌ Oxidized ferredoxin [cytosol] + H+ [extracellular space] + NADH [cytosol] | several | 1.18.1.3 | - | -
acetoin dehydrogenase complex | (R)-Acetoin + CoA + NAD+ ⇌ Acetaldehyde + Acetyl-CoA + H+ + NADH | cytosol | 2.3.1.190 | (g.1519.peg.2851) and (g.1519.peg.2199) and (g.1519.peg.2991) and (g.1519.peg.2746) | -

Genes: g.1519.peg.1886, g.1519.peg.1632, g.1519.peg.2610, g.1519.peg.1707, g.1519.peg.2851, g.1519.peg.2199, g.1519.peg.2991, g.1519.peg.2746, g.1519.peg.2290, g.1519.peg.2733, g.1519.peg.3425, g.1519.peg.3054, g.1519.peg.3235, g.1519.peg.3790, g.1519.peg.1919

Subsystem: Butanoate metabolism